31800 (SBRG/Pseudomonas_putida_GEMs): Biosynthesis of steroids
Organism: an organism or community that the file does not name
3 reactions and 4 genes.
The model file names no subsystems; reactions are grouped by the subsystem or pathway that their identifiers have in BiGG, VMH, KEGG or MetaCyc, so a group may be only a fragment of its pathway.

1. 2-C-methyl-D-erythritol 4-phosphate cytidylyltransferase (CMS), EC 2.7.7.60
   2-C-methyl-D-erythritol 4-phosphate + H+ + CTP -> 4-(cytidine 5'-diphospho)-2-C-methyl-D-erythritol + Diphosphate  (cytosol)
   Genes: PP_1614 or 12633_01184

2. 2-C-methyl-D-erythritol 2,4-cyclodiphosphate synthase (MCS), EC 4.6.1.12
   2-phospho-4-(cytidine 5'-diphospho)-2-C-methyl-D-erythritol -> 2-C-methyl-D-erythritol 2,4-cyclodiphosphate + CMP  (cytosol)
   Genes: PP_1618

3. 1-deoxy-D-xylulose-5-phosphate reductoisomerase (DXRI), EC 1.1.1.267
   1-deoxy-D-xylulose 5-phosphate + H+ + NADPH -> 2-C-methyl-D-erythritol 4-phosphate + NADP+  (chloroplast)
   Genes: 12633_01168